MD2 (SystemsBioinformatics/pub-data): Thiamine Metabolism
Organism: Pseudomonas putida KT2440
3 reactions and 3 genes.

reaction | equation | compartment | EC | gene rule | PMID
4-amino-2-methyl-5-phosphomethylpyrimidine synthetase | 5-amino-1-(5-phospho-D-ribosyl)imidazole + H2O + NAD+ => 4-Amino-2-methyl-5-phosphomethylpyrimidine + 2 Formate + 3 H+ + NADH | cytosol | - | PP_4922 | -
Thiaminase | H2O + Thiamin => 4-Amino-5-hydroxymethyl-2-methylpyrimidine + 4-Methyl-5-(2-hydroxyethyl)-thiazole + H+ | cytosol | 3.5.99.2 | PP_3186 | -
Hydroxymethylpyrimidine kinase (ATP) | 4-Amino-5-hydroxymethyl-2-methylpyrimidine + ATP => 4-Amino-2-methyl-5-phosphomethylpyrimidine + ADP + H+ | cytosol | 2.7.1.49 | PP_4782 | -

Genes: PP_4922, PP_4782, PP_3186